adenosylcobalamin salvage from cobalamin in an organism or community that the file does not name
Subsystem of ecoli_k12 (kshitijtandon/fisabio-gapseq-workshop), a genome-scale metabolic model of an organism or community that the file does not name. It holds 4 reactions and 1 gene.

- ATP + Cob(I)yrinate diamide <=> Triphosphate + Adenosyl cobyrinate diamide in the cytosol. ATP:cob(I)yrinic acid-a,c-diamide Cobeta-adenosyltransferase (EC 2.5.1.17), encoded by NP_415786.1.
- ATP + Cobinamide <=> Triphosphate + Adenosyl cobinamide in the cytosol. ATP:cobinamide Cobeta-adenosyltransferase (EC 2.5.1.17), encoded by NP_415786.1.
- ATP + Cbl <=> Triphosphate + Calomide in the cytosol. ATP:cob(I)alamin Co-beta-adenosyltransferase (EC 2.5.1.17), encoded by NP_415786.1.
- H2O + ATP + Cbl => PPi + Phosphate + H+ + Calomide in the cytosol. cob(I)alamin adenosyltransferase (EC 2.5.1.17), encoded by NP_415786.1.